378_genome (pavan-kumar-s/community_modelling): 3-hydroxypropanoate/4-hydroxybutanate cycle
Organism: an organism or community that the file does not name
8 reactions and 9 genes.

reaction | equation | compartment | EC | gene rule | PMID
(R)-Methylmalonyl-CoA CoA-carbonylmutase | L-methylmalonyl-CoA <=> Succinyl-CoA | cytosol | 5.4.99.2 | NODE_1_2355821_2353692 and NODE_1_2357699_2355846 | -
Propanoyl-CoA:carbon-dioxide ligase (ADP-forming) | ATP + H2CO3 + Propionyl-CoA => H+ + ADP + Phosphate + D-methylmalonyl-CoA | cytosol | 6.4.1.3 | (NODE_1_1781220_1779679 or NODE_1_392532_394076 or NODE_3_70016_71488 or NODE_3_693279_691801) and NODE_3_695371_693350 | -
Methylmalonyl-CoA epimerase | L-methylmalonyl-CoA <=> D-methylmalonyl-CoA | cytosol | 5.1.99.1 | - | -
Acetyl-CoA carbon-dioxide ligase | Acetyl-CoA + carboxybiotin => Malonyl-CoA + BIOT | cytosol | 2.1.3.15 | NODE_1_1779675_1778326 | -
butanoyl-CoA:carbon-dioxide ligase (ADP-forming) | 4 H+ + ATP + H2CO3 + Butyryl-CoA => ADP + Phosphate + Ethylmalonyl-CoA | cytosol | 6.4.1.3 | (NODE_1_1781220_1779679 or NODE_1_392532_394076 or NODE_3_70016_71488 or NODE_3_693279_691801) and NODE_3_695371_693350 | -
4-hydroxybutyrate:CoA ligase (AMP-forming) | ATP + CoA + 4-Hydroxybutanoate => H+ + AMP + PPi + 4-Hydroxybutyryl-CoA | cytosol | 6.2.1.40 | NODE_1_2309954_2311588 | -
biotin-carboxyl-carrier-protein:carbon-dioxide ligase (ADP-forming) | ATP + H2CO3 + Holo-[carboxylase] => H+ + ADP + Phosphate + Carboxybiotin-carboxyl-carrier protein | cytosol | 6.3.4.14 | NODE_3_695371_693350 | -
Acetyl-CoA:carbon-dioxide ligase (ADP-forming) | Acetyl-CoA + Carboxybiotin-carboxyl-carrier protein => Malonyl-CoA + Holo-[carboxylase] | cytosol | 2.1.3.15 | NODE_1_1779675_1778326 | -

Genes: NODE_1_2355821_2353692, NODE_1_2357699_2355846, NODE_1_1781220_1779679, NODE_1_392532_394076, NODE_3_70016_71488, NODE_3_693279_691801, NODE_3_695371_693350, NODE_1_1779675_1778326, NODE_1_2309954_2311588